Ribosome - Pontibacillus sp. ALD_SL1
KEGG pathway pona03010
Organism: Pontibacillus sp. ALD_SL1 (Prokaryotes > Bacteria > Bacilli > Pontibacillus)
Projected from a reference pathway through KEGG orthologs, so not all of it need apply to this organism.
Only part of this genome's gene assignments is listed here.
Class: Genetic Information Processing > Translation

Genes:
IMZ31_01810: 16S ribosomal RNA [K01977]
rplA (IMZ31_00670): large subunit ribosomal protein L1 [K02863]
rplK (IMZ31_00665): large subunit ribosomal protein L11 [K02867]
rplM (IMZ31_00900): 50S ribosomal protein L13 [K02871]
rplN (IMZ31_00780): large subunit ribosomal protein L14 [K02874]
rplO (IMZ31_00825): large subunit ribosomal protein L15 [K02876]
rplP (IMZ31_00765): large subunit ribosomal protein L16 [K02878]
rplQ (IMZ31_00875): large subunit ribosomal protein L17 [K02879]
rplR (IMZ31_00810): large subunit ribosomal protein L18 [K02881]
rplT (IMZ31_14005): large subunit ribosomal protein L20 [K02887]
rplU (IMZ31_13535): large subunit ribosomal protein L21 [K02888]
rplV (IMZ31_00755): large subunit ribosomal protein L22 [K02890]
rplW (IMZ31_00740): large subunit ribosomal protein L23 [K02892]
rplX (IMZ31_00785): large subunit ribosomal protein L24 [K02895]
IMZ31_00350: 50S ribosomal protein L25/general stress protein Ctc [K02897]
rpmA (IMZ31_13525): large subunit ribosomal protein L27 [K02899]
rpmC (IMZ31_00770): large subunit ribosomal protein L29 [K02904]
rplC (IMZ31_00730): large subunit ribosomal protein L3 [K02906]
rpmD (IMZ31_00820): large subunit ribosomal protein L30 [K02907]
rpmF (IMZ31_07980): large subunit ribosomal protein L32 [K02911]
rpmG (IMZ31_00650): large subunit ribosomal protein L33 [K02913]
rpmG (IMZ31_12775): large subunit ribosomal protein L33 [K02913]
rpmH (IMZ31_18790): large subunit ribosomal protein L34 [K02914]
rpmI (IMZ31_14010): large subunit ribosomal protein L35 [K02916]
rpmJ (IMZ31_00855): large subunit ribosomal protein L36 [K02919]
rplE (IMZ31_00790): large subunit ribosomal protein L5 [K02931]
rplL (IMZ31_00680): large subunit ribosomal protein L7/L12 [K02935]
rplI (IMZ31_18685): large subunit ribosomal protein L9 [K02939]
rpsA (IMZ31_10185): small subunit ribosomal protein S1 [K02945]
rpsK (IMZ31_00865): small subunit ribosomal protein S11 [K02948]
rpsL (IMZ31_00705): small subunit ribosomal protein S12 [K02950]
rpsM (IMZ31_00860): small subunit ribosomal protein S13 [K02952]
rpsN (IMZ31_00795): small subunit ribosomal protein S14 [K02954]
rpsO (IMZ31_08765): small subunit ribosomal protein S15 [K02956]
rpsP (IMZ31_08400): small subunit ribosomal protein S16 [K02959]
rpsQ (IMZ31_00775): small subunit ribosomal protein S17 [K02961]
rpsR (IMZ31_18700): small subunit ribosomal protein S18 [K02963]
rpsS (IMZ31_00750): small subunit ribosomal protein S19 [K02965]
rpsB (IMZ31_08670): small subunit ribosomal protein S2 [K02967]
rpsT (IMZ31_13115): small subunit ribosomal protein S20 [K02968]
rpsC (IMZ31_00760): small subunit ribosomal protein S3 [K02982]
rpsD (IMZ31_14355): small subunit ribosomal protein S4 [K02986]
rpsE (IMZ31_00815): small subunit ribosomal protein S5 [K02988]
rpsG (IMZ31_00710): small subunit ribosomal protein S7 [K02992]
rpsH (IMZ31_00800): small subunit ribosomal protein S8 [K02994]
rpsI (IMZ31_00905): small subunit ribosomal protein S9 [K02996]
